# Cardiolipin Biosynthesis CL(i-14:0/18:0/21:0/i-21:0) (PW242001)

Organism: Homo sapiens
Category: Metabolic

## Reactions among these elements
1. Dihydroxyacetone phosphate + NADH => Glycerol 3-phosphate + NAD; catalyst: Glycerol-3-phosphate dehydrogenase [NAD(+)], cytoplasmic (GPD1)
2. Isotetradecanoyl-CoA + Glycerol 3-phosphate => Coenzyme A + LysoPA(i-14:0/0:0); catalyst: Glycerol-3-phosphate acyltransferase (GPAM)

## Proteins
Glycerol-3-phosphate dehydrogenase [NAD(+)], cytoplasmic (GPD1, P21695); 1-Acyl-sn-glycerol-3-phosphate acyltransferase epsilon (AGPAT5, Q9NUQ2); Phosphatidate cytidylyltransferase 2 (CDS2, O95674); CDP-diacylglycerol--glycerol-3-phosphate 3-phosphatidyltransferase, mitochondrial (PGS1, Q32NB8); Phosphatidylglycerophosphatase and protein-tyrosine phosphatase 1 (PTPMT1, Q8WUK0); Cardiolipin synthase (CRLS1, Q9UJA2); Glycerol-3-phosphate acyltransferase

## Genes in the diagram
GPAM

## Metabolites
Coenzyme A; Cytidine monophosphate; Cytidine triphosphate; Dihydroxyacetone phosphate; Glycerol 3-phosphate; Hydrogen Ion; Isotetradecanoyl-CoA; LysoPA(i-14:0/0:0); NAD; NADH; PG(16:0/16:0); Phosphate; Pyrophosphate; Stearoyl-CoA; Water

## Summary
Cardiolipin (CL) is an important component of the inner mitochondrial membrane where it constitutes about 20% of the total lipid composition. It is essential for the optimal function of numerous enzymes that are involved in mitochondrial energy metabolism (Wikipedia). Cardiolipin biosynthesis occurs mainly in the mitochondria, but there also exists an alternative synthesis route for CDP-diacylglycerol that takes place in the endoplasmic reticulum. This second route may supplement this pathway. All membrane-localized enzymes are coloured dark green in the image. First, dihydroxyacetone phosphate (or glycerone phosphate) from glycolysis is used by the cytosolic enzyme glycerol-3-phosphate dehydrogenase [NAD(+)] to synthesize sn-glycerol 3-phosphate. Second, the mitochondrial outer membrane enzyme glycerol-3-phosphate acyltransferase esterifies an acyl-group to the sn-1 position of sn-glycerol 3-phosphate to form 1-acyl-sn-glycerol 3-phosphate (lysophosphatidic acid or LPA). Third, the enzyme 1-acyl-sn-glycerol-3-phosphate acyltransferase converts LPA into phosphatidic acid (PA or 1,2-diacyl-sn-glycerol 3-phosphate) by esterifying an acyl-group to the sn-2 position of the glycerol backbone. PA is then transferred to the inner mitochondrial membrane to continue cardiolipin synthesis. Fourth, magnesium-dependent phosphatidate cytidylyltransferase catalyzes the conversion of PA into CDP-diacylglycerol. Fifth, CDP-diacylglycerol--glycerol-3-phosphate 3-phosphatidyltransferase synthesizes phosphatidylglycerophosphate (PGP). Sixth, phosphatidylglycerophosphatase and protein-tyrosine phosphatase dephosphorylates PGP to form phosphatidylglycerol (PG). Last, cardiolipin synthase catalyzes the synthesis of cardiolipin by transferring a phosphatidyl group from a second CDP-diacylglycerol to PG. It requires a divalent metal cation cofactor.

## References
PMID 16678169, PMID 21173190, PMID 22409430, PMID 18238778